Carotenoid biosynthesis in Isosphaera pallida ATCC 43644
Subsystem of KBase model GCF_000186345.1, a genome-scale metabolic model of Isosphaera pallida ATCC 43644. It holds 3 reactions and 3 genes.
The model file names no subsystems; reactions are grouped by the subsystem or pathway that their identifiers have in BiGG, VMH, KEGG or MetaCyc, so a group may be only a fragment of its pathway.

1. Geranylgeranyl-diphosphate:geranylgeranyl-diphosphate geranylgeranyltransferase (rxn01489_c0), EC 2.5.1.32, 2.5.1.99
   2 Geranylgeranyl diphosphate → PPi + H+ + Prephytoene diphosphate  (cytosol)
   Genes: ISOP_RS08360 and ISOP_RS18685 and ISOP_RS18690
   KEGG R02065

2. prephytoene diphosphate:geranylgeranyl-diphosphate geranylgeranyltransferase (rxn02945_c0), EC 2.5.1.32
   Prephytoene diphosphate → PPi + H+ + 15-cis-Phytoene  (cytosol)
   Genes: ISOP_RS08360 and ISOP_RS18685 and ISOP_RS18690
   KEGG R04218

3. prephytoene diphosphate:geranylgeranyl-diphosphate geranylgeranyltransferase (rxn05031_c0), EC 2.5.1.32
   Prephytoene diphosphate → PPi + H+ + Phytoene  (cytosol)
   Genes: ISOP_RS08360 and ISOP_RS18685 and ISOP_RS18690
   KEGG R07270